trans-caffeate degradation (aerobic) in an organism or community that the file does not name
Subsystem of B_thetaiotaomicron_VPI5482 (cumbof/muODE), a genome-scale metabolic model of an organism or community that the file does not name. It holds 6 reactions and 2 genes.

1. 4-Coumarate:CoA ligase (AMP-forming), EC 6.2.1.12
   ATP + CoA + 4-Coumarate => H+ + AMP + PPi + 4-Coumaroyl-CoA  (cytosol)
   Genes: NC_004663_1_2987

2. Caffeate:CoA ligase (AMP-forming), EC 6.2.1.12
   ATP + CoA + Caffeate => H+ + AMP + PPi + Caffeoyl-CoA  (cytosol)
   Genes: NC_004663_1_2987

3. Ferulate:CoA ligase (AMP-forming), EC 6.2.1.34
   ATP + CoA + Ferulate => H+ + AMP + PPi + Feruloyl-CoA  (cytosol)
   Genes: NC_004663_1_2842 or NC_004663_1_2987

4. Sinapate:CoA ligase (AMP-forming), EC 6.2.1.12
   ATP + CoA + Sinapate => H+ + AMP + PPi + Sinapoyl-CoA  (cytosol)
   Genes: NC_004663_1_2987

5. trans-Cinnamate:CoA ligase (AMP-forming), EC 6.2.1.12
   ATP + CoA + (E)-Cinnamate => H+ + AMP + PPi + Cinnamoyl-CoA  (cytosol)
   Genes: NC_004663_1_2987

6. 4-coumarate:CoA ligase (AMP-forming), EC 6.2.1.12
   ATP + CoA + 5-Hydroxyferulate => AMP + PPi + 5-Hydroxyferuloyl-CoA  (cytosol)
   Genes: NC_004663_1_2987

Genes: NC_004663_1_2987, NC_004663_1_2842